# De Novo Triacylglycerol Biosynthesis TG(18:3(9Z,12Z,15Z)/24:1(15Z)/22:6(4Z,7Z,10Z,13Z,16Z,19Z)) (SMP0025705, PW026580)

Organism: Homo sapiens
Category: Metabolite Pathway / Metabolic

## Description
A triglyceride (TG, triacylglycerol, TAG, or triacylglyceride) is an ester derived from glycerol and three fatty acids. Triglycerides are the main constituents of body fat in humans and other animals, as well as vegetable fat. They are also present in the blood to enable the bidirectional transference of adipose fat and blood glucose from the liver, and are a major component of human skin oils. (Wikipedia) De novo biosynthesis of triglycerides is also known as the phosphatidic acid pathway, and it is mainly associated with the liver and adipose tissue. All membrane-localized enzymes are coloured dark green in the image. First, dihydroxyacetone phosphate (or glycerone phosphate) from glycolysis is used by the cytosolic enzyme glycerol-3-phosphate dehydrogenase [NAD(+)] to synthesize sn-glycerol 3-phosphate. Second, the mitochondrial outer membrane enzyme glycerol-3-phosphate acyltransferase esterifies an acyl-group to the sn-1 position of sn-glycerol 3-phosphate to form 1-acyl-sn-glycerol 3-phosphate (lysophosphatidic acid or LPA). The next three steps are localized to the endoplasmic reticulum membrane. The enzyme 1-acyl-sn-glycerol-3-phosphate acyltransferase converts LPA into phosphatidic acid (1,2-diacyl-sn-glycerol 3-phosphate) by esterifying an acyl-group to the sn-2 position of the glycerol backbone. Next, magnesium-dependent phosphatidate phosphatase catalyzes the conversion of phosphatidic acid into diacylglycerol. Last, the enzyme diacylglycerol O-acyltransferase synthesizes triacylglycerol from diacylglycerol and a fatty acyl-CoA.

## Proteins
Glycerol-3-phosphate acyltransferase 1, mitochondrial (GPAM, Q9HCL2); Glycerol-3-phosphate dehydrogenase [NAD(+)], cytoplasmic (GPD1, P21695); 1-acyl-sn-glycerol-3-phosphate acyltransferase alpha (AGPAT1, Q99943); Diacylglycerol O-acyltransferase 1 (DGAT1, O75907); Phosphatidate phosphatase LPIN1 (LPIN1, Q14693)

## Metabolites
Coenzyme A; DG(18:3(9Z,12Z,15Z)/24:1(15Z)/0:0); Dihydroxyacetone phosphate; Docosahexaenoyl-CoA; Glycerol 3-phosphate; Hydrogen Ion; LPA(18:3(9Z,12Z,15Z)/0:0); NAD; NADH; Nervonoyl-CoA; PA(18:3(9Z,12Z,15Z)/24:1(15Z)); Phosphate; TG(18:3(9Z,12Z,15Z)/24:1(15Z)/22:6(4Z,7Z,10Z,13Z,16Z,19Z)); Water; alpha-Linolenoyl-CoA

## Reactions
1. NADH + Dihydroxyacetone phosphate + Hydrogen Ion => NAD + Glycerol 3-phosphate; catalysed by Glycerol-3-phosphate dehydrogenase [NAD(+)], cytoplasmic (GPD1)
2. alpha-Linolenoyl-CoA + Glycerol 3-phosphate => Coenzyme A + LPA(18:3(9Z,12Z,15Z)/0:0); catalysed by Glycerol-3-phosphate acyltransferase 1, mitochondrial (GPAM)
3. Nervonoyl-CoA + LPA(18:3(9Z,12Z,15Z)/0:0) => Coenzyme A + PA(18:3(9Z,12Z,15Z)/24:1(15Z)); catalysed by 1-acyl-sn-glycerol-3-phosphate acyltransferase alpha (AGPAT1)
4. Water + PA(18:3(9Z,12Z,15Z)/24:1(15Z)) => DG(18:3(9Z,12Z,15Z)/24:1(15Z)/0:0) + Phosphate; catalysed by Phosphatidate phosphatase LPIN1 (LPIN1)
5. DG(18:3(9Z,12Z,15Z)/24:1(15Z)/0:0) + Docosahexaenoyl-CoA => Coenzyme A + TG(18:3(9Z,12Z,15Z)/24:1(15Z)/22:6(4Z,7Z,10Z,13Z,16Z,19Z)); catalysed by Diacylglycerol O-acyltransferase 1 (DGAT1)

## Linked pathways
Glycolysis via Dihydroxyacetone phosphate

## References
PMID 18238778, PMID 21873652, PMID 16214399, PMID 8944226, PMID 24549054, PMID 7772607, PMID 14702039, PMID 17974005